AGORA2 Helicobacter pylori Hp P 2b, a genome-scale metabolic model of Helicobacter pylori Hp P 2b: subsystems with one or two reactions
Reactions are grouped by the subsystem they have in other AGORA2 strains.

Ascorbate and aldarate metabolism
- 2-Dehydro-3-deoxy-L-pentonate -> 2,5-Dioxopentanoate + Water in the cytoplasm. 2-Dehydro-3-deoxy-L-arabinonate hydro-lyase (EC 4.2.1.43), encoded by WP_000659875.1 or AYS08_RS00605.
- L-gulono-1,4-lactone + Water <-> L-gulonate + proton in the cytoplasm. L-Gulono-1,4-lactone lactonohydrolase, encoded by WP_000174003.1.

Benzoate degradation
- 2-Hydroxymuconate <-> 4-Oxalocrotonate in the cytoplasm. 4-oxalocrotonate tautomerase (EC 5.3.2.6), encoded by AYS08_RS04850.

Butanoate metabolism
- 2-Oxoglutarate + proton + Nicotinamide adenine dinucleotide - reduced <-> 2-hydroxyglutarate + Nicotinamide adenine dinucleotide in the cytoplasm. 2-hydroxyglutarate dehydrogenase (EC 1.1.99.2), encoded by WP_000285098.1 or AYS08_RS00885.

Zeatin biosynthesis
- ATP + Dimethylallyl diphosphate + proton <-> Isopentenyladenosine-5-triphosphate + Diphosphate in the cytoplasm. 2-Isopentenyl-diphosphate:ATP delta2-isopentenyltransferase, encoded by WP_000636086.1 or AYS08_RS06655.
- ADP + Dimethylallyl diphosphate + proton <-> Isopnetenyladenosine-5-diphosphate + Diphosphate in the cytoplasm. 2-Isopentenyl-diphosphate:ADP delta2-isopentenyltransferase, encoded by AYS08_RS06655 or WP_000636086.1.

Carbon fixation pathways in prokaryotes
- 3-hydroxypropanoyl-CoA(4-) <-> Water + acryloyl-CoA(4-) in the cytoplasm. 3-Hydroxypropionyl-CoA hydro-lyase, encoded by AYS08_RS05550 or WP_001124030.1.

Aminobenzoate degradation
- 4-hydroxybenzoate + proton <-> Carbon dioxide + Phenol in the cytoplasm. 4 hydroxybenzoate carboxy lyase phenol forming, encoded by WP_000226176.1.
- Benzamide + Water -> benzoate + Ammonium in the cytoplasm. Acylamide aminohydrolase (EC 3.5.1.4), encoded by AYS08_RS01845.

Plant polysaccharide degradation
- Apigenin 7-O-beta-D-glucoside + UDP-apiose <-> Apigenin 7-O-[beta-D-apiosyl-(1->2)-beta-D-glucoside] + proton + UDP in the cytoplasm. UDP-apiose:apigenin 7-O-beta-D-glucoside 2-O-beta-D-apiofuranosyltransferase, encoded by AYS08_RS01780.

Nucleotide salvage pathway
- Adenine + 5-Phospho-alpha-D-ribose 1-diphosphate -> AMP + Diphosphate in the cytoplasm. Adenine Phosphoribosyltransferase (EC 2.4.2.7, 2.4.2.8), encoded by AYS08_RS03110 or WP_001006113.1.
- Guanine + 5-Phospho-alpha-D-ribose 1-diphosphate -> GMP + Diphosphate in the cytoplasm. Guanine Phosphoribosyltransferase (EC 2.4.2.22, 2.4.2.7, 2.4.2.8), encoded by AYS08_RS03900.

Atrazine degradation
- Biuret + Water <-> Allophanate + Ammonium in the cytoplasm. biuret amidohydrolase, encoded by WP_001185886.1 or AYS08_RS04195.
- Biuret + Water + proton <-> Carbon dioxide + Ammonium + Urea in the cytoplasm. Biuret amidohydrolase, encoded by AYS08_RS04195 or WP_001185886.1.

Transport, extracellular
- Benzamide [extracellular] <-> Benzamide [periplasm]. Benzamide diffusion extracellular to periplasm, no gene assigned.

C5-branched dibasic acid metabolism
- (3S)-Citryl-CoA <-> Acetyl-CoA + proton + Oxaloacetate in the cytoplasm. (3S)-citryl-CoA oxaloacetate-lyase (acetyl-CoA-forming), encoded by AYS08_RS01840 or WP_000208818.1.

Oxidative phosphorylation
- 2 Ferrocytochrome C + Hydrogen peroxide + 2 proton -> 2 Ferricytochrome c + 2 Water in the cytoplasm. Cytochrome c peroxidase (EC 1.11.1.5), encoded by WP_000881234.1.
- Water + Diphosphate -> proton + 2 hydrogenphosphate in the cytoplasm. Inorganic Diphosphatase (EC 3.6.1.1), encoded by AYS08_RS03350 or WP_001047004.1.

Squalene and cholesterol synthesis
- (R)-5-Diphosphomevalonate + ATP -> ADP + Carbon dioxide + Isopentenyl diphosphate + hydrogenphosphate in the cytoplasm. Diphosphomevalonate Decarboxylase, Cytosol, encoded by WP_001895634.1.
- Farnesyl diphosphate <-> alpha-Farnesene + Diphosphate in the cytoplasm. (2E,6E)-farnesyl-diphosphate diphosphate-lyase(alpha-farnesene-forming), encoded by WP_001094080.1 or AYS08_RS03565.

tRNA Charging
- L-Glutamyl-tRNA(Glu) + proton + Nicotinamide adenine dinucleotide phosphate - reduced -> L-Glutamate 1-semialdehyde + Nicotinamide adenine dinucleotide phosphate + tRNA (Glu) in the cytoplasm. glutamyl-tRNA reductase (EC 1.2.1.70), encoded by AYS08_RS01570 or WP_000418313.1.
- ATP + L-glutamate + tRNA (Glu) -> AMP + L-Glutamyl-tRNA(Glu) + Diphosphate in the cytoplasm. Glutamyl-tRNA synthetase (EC 6.1.1.17), encoded by AYS08_RS02625.

Glyoxylate and dicarboxylate metabolism
- glycolate + O2 -> glyoxylate + Hydrogen peroxide in the cytoplasm. Glycolate oxidase (EC 1.1.3.15), encoded by AYS08_RS02790.
- O2 + (S)-2-Hydroxy acid <-> 2-Oxocarboxylate + Hydrogen peroxide in the cytoplasm. (S)-2-Hydroxy-acid:oxygen 2-oxidoreductase, encoded by AYS08_RS02790.

Geraniol degradation
- Water + Nicotinamide adenine dinucleotide + trans-Citral <-> Geranic acid + 2 proton + Nicotinamide adenine dinucleotide - reduced in the cytoplasm. geranial:NAD+ oxidoreductase, encoded by AYS08_RS06425 or WP_000860934.1.

Sphingolipid metabolism
- Water + sphingomyelin betaine -> choline phosphate(1-) + N-acylsphingosine + proton in the cytoplasm. Sphingomyelin Phosphodiesterase (EC 3.1.4.12), encoded by AYS08_RS00925 or WP_000733548.1.

Selenoamino acid metabolism
- Water + selenomethionine <-> 2-Oxobutanoate + Methaneselenol + Ammonium in the cytoplasm. Cystathionine Gamma-Lyase (EC 4.4.1.1), encoded by 992099.3.188.peg.
- Selenohomocysteine + L-serine -> Water + Selenocystathionine in the cytoplasm. Selanocystathionine Beta-Synthase (EC 4.2.1.22), encoded by AYS08_RS00940.

Histidine metabolism
- Water + Indole-3-acetamide -> indole-3-acetate + Ammonium in the cytoplasm. iad[c] amidohydrolase (EC 3.5.1.4), encoded by AYS08_RS01845.
- 4-Imidazolone-5-propanoate + Water -> N-Formimidoyl-L-glutamate + proton in the cytoplasm. Imidazolonepropionase (EC 3.5.2.7), encoded by AYS08_RS07415 or WP_000604491.1.

Taurine and hypotaurine metabolism
- L-cysteate(1-) + proton -> Carbon dioxide + Taurine in the cytoplasm. 3-Sulfoalanine Carboxy-Lyase (EC 4.1.1.15, 4.1.1.29), encoded by WP_001158535.1 or AYS08_RS05905.
- L-arginine + Taurine <-> Ornithine + Taurocyamine in the cytoplasm. L-arginine:taurine amidinotransferase, encoded by AYS08_RS07660 or WP_001155045.1.

Histone phosphorylation
- Protein serine <-> [Protein]-D-serine in the cytoplasm. [Protein]-L-serine epimerase, encoded by WP_000690368.1 or AYS08_RS03000.
- ATP + Protein histidine -> ADP + proton + Protein N-pros-phosphohistidine in the cytoplasm. ATP:protein-L-histidine N(pi)-phosphotransferase, encoded by AYS08_RS04755 or WP_000404819.1.

Limonene and pinene degradation
- cis-2-Methyl-5-isopropylhexa-2,5-dienal + Water + Nicotinamide adenine dinucleotide <-> cis-2-Methyl-5-isopropylhexa-2,5-dienoic acid + 2 proton + Nicotinamide adenine dinucleotide - reduced in the cytoplasm. cis-2-Methyl-5-isopropylhexa-2,5-dienal dehydrogenase, encoded by AYS08_RS06425 or WP_000860934.1.
- Water + Nicotinamide adenine dinucleotide + trans-2-Methyl-5-isopropylhexa-2,5-dienal <-> 2 proton + Nicotinamide adenine dinucleotide - reduced + trans-2-Methyl-5-isopropylhexa-2,5-dienoic acid in the cytoplasm. trans-2-Methyl-5-isopropylhexa-2,5-dienal dehydrogenase, encoded by AYS08_RS06425 or WP_000860934.1.

Naphthalene degradation
- 2-Methylnaphthalene + Fumarate -> Naphthyl-2-methyl-succinic acid in the cytoplasm. Spore photoproduct lyase (EC 4.1.99.-), encoded by WP_000603441.1.

Cyanoamino acid metabolism
- (Z)-Phenylacetaldehyde oxime <-> Benzyl cyanide + Water in the cytoplasm. (Z)-phenylacetaldehyde-oxime hydro-lyase, encoded by WP_000918007.1 or AYS08_RS04930.

Starch and sucrose metabolism
- 2 Sucrose <-> 1F-beta-D-Fructosylsucrose + D-glucose in the cytoplasm. Sucrose:sucrose 1F-beta-D-fructosyltransferase, encoded by WP_000559403.1.

Isoquinoline alkaloid biosynthesis
- S-Adenosyl-L-methionine + Phospholipid olefinic fatty acid <-> S-Adenosyl-L-homocysteine + proton + Phospholipid methylene fatty acid in the cytoplasm. S-Adenosyl-L-methionine:unsaturated-phospholipid methyltransferase, encoded by AYS08_RS07720.

Others
- Water + Peptide-L-methionine + Oxidized thioredoxin <-> Peptide-L-methionine (R)-S-oxide + Reduced thioredoxin in the cytoplasm. Peptide-methionine thioredoxin-disulfide S-oxidoreductase, encoded by AYS08_RS01495 or WP_000866600.1.

Unassigned
- Isocitrate + Nicotinamide adenine dinucleotide phosphate <-> oxalatosuccinate(3-) + proton + Nicotinamide adenine dinucleotide phosphate - reduced in the cytoplasm. Isocitrate:NADP+ Oxidoreductase (Decarboxylating) Ec:1.1.1.42, encoded by AYS08_RS00525.
- oxalatosuccinate(3-) + proton -> 2-Oxoglutarate + Carbon dioxide in the cytoplasm. Oxalosuccinate:NADP+ Oxidoreductase (Decarboxylating) Ec:1.1.1.42, encoded by AYS08_RS00525.

Bile acid synthesis
- Nicotinamide adenine dinucleotide + 5beta-cholestane-3alpha,7alpha,26-triol <-> proton + Nicotinamide adenine dinucleotide - reduced + 3alpha,7alpha-dihydroxy-5beta-cholestan-26-al in the cytoplasm. Alcohol Dehydrogenase Bile Acid Biosynthesis, encoded by AYS08_RS07405 or AYS08_RS05530.